AGORA2 Streptococcus mutans NN2025: Galactose metabolism
Organism: Streptococcus mutans NN2025
11 reactions and 18 genes.

reaction | equation | compartment | EC | gene rule | PMID
6-phospho-beta-galactosidase | Water + Lactose 6-phosphate ⇌ 6-Phospho-D-galactose + D-glucose | cytosol | 3.2.1.85 | - | -
6-phospho-beta-galactosidase | Water + Lactose 6-phosphate ⇌ 6-Phospho-D-galactose + beta D-glucose | cytosol | 3.2.1.85 | SMUNN2025_RS03305 or WP_002265219.1 | -
galactose-6-phosphate isomerase | 6-Phospho-D-galactose ⇌ D-Tagatose 6-phosphate | cytosol | 5.3.1.26 | SMUNN2025_RS03275 or SMUNN2025_RS03280 | -
2-dehydro-3-deoxy-6-phosphogalactonate aldolase | 2-Dehydro-3-deoxy-D-galactonate 6-phosphate ⇌ Glyceraldehyde 3-phosphate + Pyruvate | cytosol | 4.1.2.21 | WP_002296926.1 or SMUNN2025_RS05430 | -
Tagatose-bisphosphate aldolase | D-Tagatose 1,6-biphosphate ⇌ Dihydroxyacetone phosphate + Glyceraldehyde 3-phosphate | cytosol | 4.1.2.40 | SMUNN2025_RS00620 or SMUNN2025_RS03290 | -
Galactokinase | ATP + D-Galactose → ADP + D-galactopyranose 1-phosphate + proton | cytosol | 2.7.1.6 | SMUNN2025_RS05825 or WP_002265097.1 | -
Galactose-1-Phosphate Uridylyltransferase | D-galactopyranose 1-phosphate + proton + UTP ⇌ Diphosphate + UDP-D-galactose(2-) | cytosol | 2.7.7.10, 2.7.7.64 | SMUNN2025_RS05820 or WP_002300922.1 | -
UDPglucose 4-Epimerase | UDPglucose ⇌ UDP-D-galactose(2-) | cytosol | 5.1.3.2 | SMUNN2025_RS09300 or WP_002266122.1 or SMUNN2025_RS05815 | -
UDPglucose-Hexose-1-Phosphate Uridylyltransferase | D-galactopyranose 1-phosphate + UDPglucose ⇌ D-Glucose 1-phosphate + UDP-D-galactose(2-) | cytosol | 2.7.7.12 | - | -
UTP-Glucose-1-Phosphate Uridylyltransferase | D-Glucose 1-phosphate + proton + UTP ⇌ Diphosphate + UDPglucose | cytosol | 2.7.7.9 | galU [WP_002262524.1] or SMUNN2025_RS08345 | -
1,4-Lactone hydroxyacylhydrolase | 1,4-Lactone + Water ⇌ 4-Hydroxyacid + proton | cytosol | - | WP_012997490.1 | -